Reactions with no subsystem in Lacticaseibacillus rhamnosus (part 1 of 2)
Subsystem of Lactobacillus rhamnosus strain Lrh29 (Tjmoutinho/Lactobacillus), a genome-scale metabolic model of Lacticaseibacillus rhamnosus. It holds 300 reactions and 252 genes.

1. N-Acyl-L-aspartate amidohydrolase (rxn00390_c), EC 3.5.1.15
   H2O + N-Acyl-L-aspartate ⇌ L-Aspartate + Carboxylic acid  (cytosol)
   Genes: 47715_._141_._peg_._115

2. aminopeptidase (rxn12637_c), EC 3.4.13.18
   H2O + gly-asp-L ⇌ Glycine + L-Aspartate  (cytosol)
   Genes: 47715_._141_._peg_._1799 or (47715_._141_._peg_._1253 or 47715_._141_._peg_._1701 or 47715_._141_._peg_._2796)

3. Gly-Phe aminopeptidase (rxn12846_c), EC 3.4.11.2
   H2O + Gly-Phe ⇌ Glycine + L-Phenylalanine  (cytosol)
   Genes: 47715_._141_._peg_._1799 or (47715_._141_._peg_._1253 or 47715_._141_._peg_._1701 or 47715_._141_._peg_._2796)

4. aminopeptidase (rxn12641_c), EC 3.4.13.18
   H2O + L-alanylglycine ⇌ Glycine + L-Alanine  (cytosol)
   Genes: 47715_._141_._peg_._1799 or (47715_._141_._peg_._1253 or 47715_._141_._peg_._1701 or 47715_._141_._peg_._2796)

5. Gly-Try aminopeptidase (rxn12847_c), EC 3.4.11.2
   H2O + Gly-Tyr ⇌ Glycine + L-Tyrosine  (cytosol)
   Genes: 47715_._141_._peg_._1799 or (47715_._141_._peg_._1253 or 47715_._141_._peg_._1701 or 47715_._141_._peg_._2796)

6. aminopeptidase (rxn12646_c), EC 3.4.13.18
   H2O + Gly-Gln ⇌ Glycine + L-Glutamine  (cytosol)
   Genes: 47715_._141_._peg_._1799 or (47715_._141_._peg_._1253 or 47715_._141_._peg_._1701 or 47715_._141_._peg_._2796)

7. Gly-Cys aminopeptidase (rxn12844_c), EC 3.4.11.2
   H2O + Gly-Cys ⇌ Glycine + L-Cysteine  (cytosol)
   Genes: 47715_._141_._peg_._1799 or (47715_._141_._peg_._1253 or 47715_._141_._peg_._1701 or 47715_._141_._peg_._2796)

8. methionyl aminopeptidase (rxn12634_c)
   H2O + gly-glu-L ⇌ L-Glutamate + Glycine  (cytosol)
   Genes: 47715_._141_._peg_._1799 or (47715_._141_._peg_._1253 or 47715_._141_._peg_._1701 or 47715_._141_._peg_._2796)

9. 10-Formyltetrahydrofolate:L-glutamate ligase (ADP-forming) (rxn01210_c), EC 6.3.2.12, 6.3.2.17
   ATP + L-Glutamate + 10-Formyltetrahydrofolate → ADP + Phosphate + H+ + 10-Formyl-THF-L-glutamate  (cytosol)
   Genes: 47715_._141_._peg_._410 and 47715_._141_._peg_._410

10. methionyl aminopeptidase (rxn12640_c)
   H2O + ala-L-glu-L ⇌ L-Glutamate + L-Alanine  (cytosol)
   Genes: 47715_._141_._peg_._1799 or (47715_._141_._peg_._1253 or 47715_._141_._peg_._1701 or 47715_._141_._peg_._2796)

11. 4-Hydroxy-L-glutamate:2-oxoglutarate aminotransferase (rxn02339_c), EC 2.6.1.23
   2-Oxoglutarate + 4-Hydroxy-L-glutamate ⇌ L-Glutamate + 4-Hydroxy-2-oxoglutarate  (cytosol)
   Genes: 47715_._141_._peg_._1543 or 47715_._141_._peg_._1702 or 47715_._141_._peg_._605

12. ATP:L-glutamate 1-phosphotransferase (rxn00181_c), EC 2.7.2.13
   ATP + L-Glutamate + H+ ⇌ ADP + L-Glutamyl 1-phosphate  (cytosol)
   Genes: 47715_._141_._peg_._2191 or 47715_._141_._peg_._2192

13. GramPositiveBiomass auto biomass (bio1)
   41.2914 ATP + 0.00793966 NAD + 0.00793966 NADP + 0.00793966 CoA + 0.00793966 FAD + 0.00793966 Pyridoxal phosphate + 0.00793966 S-Adenosyl-L-methionine + 0.261005 L-Glutamate + 0.00793966 Heme + 0.00793966 Mn2+ + 0.409331 Glycine + 0.00793966 Zn2+ + 0.267561 L-Alanine + 0.0424026 GTP + 0.323695 L-Lysine + 0.148326 L-Aspartate + 0.00793966 GSH + 0.00793966 Sulfate + 0.193398 L-Arginine + 0.0261242 CTP + 0.261005 L-Glutamine + 0.216753 L-Serine + 0.00793966 TPP + 0.00793966 Cu2+ + 0.113498 L-Methionine + 0.0282247 UTP + 0.00793966 Ca2+ + 0.0544956 L-Tryptophan + 0.176189 L-Phenylalanine + 41.257 H+ + 0.11104 L-Tyrosine + 0.056954 L-Cysteine + 0.00793966 Tetrahydrofolate + 0.00793966 Cl- + 0.34746 L-Leucine + 0.014359 dATP + 0.00793966 Putrescine + 0.0819482 L-Histidine + 0.161028 L-Proline + 0.148326 L-Asparagine + 0.00793966 Co2+ + 0.307716 L-Valine + 0.186842 L-Threonine + 0.00793966 Calomide + 0.00793966 10-Formyltetrahydrofolate + 0.00793966 K+ + 0.00793966 Riboflavin + 0.0125154 dGTP + 0.00793966 Mg + 0.00793966 Spermidine + 0.270429 L-Isoleucine + 0.00793966 5-Methyltetrahydrofolate + 0.0125154 dCTP + 0.014359 TTP + 0.00793966 Siroheme + 0.00180606 Bactoprenyl diphosphate + 0.00793966 Fe2+ + 0.00793966 fe3 + 0.00180606 tcam + 0.00793966 ACP + 0.00793966 2-Demethylmenaquinone 8 + 0.00793966 Menaquinone 8 + 0.00858713 phosphatidylethanolamine dioctadecanoyl + 0.00858713 Phosphatidylglycerol dioctadecanoyl + 0.00793966 Ubiquinone-8 + 0.00180606 Peptidoglycan polymer (n subunits) + 0.00180606 glycerol teichoic acid (n=45), linked, unsubstituted + 0.00180606 glycerol teichoic acid (n=45), linked, D-ala substituted + 0.00180606 glycerol teichoic acid (n=45), linked, glucose substituted + 0.00858713 Diisoheptadecanoylphosphatidylethanolamine + 0.00858713 Dianteisoheptadecanoylphosphatidylethanolamine + 0.00858713 Diisoheptadecanoylphosphatidylglycerol + 0.00858713 Dianteisoheptadecanoylphosphatidylglycerol + 0.00180606 Stearoyllipoteichoic acid (n=24), linked, unsubstituted + 0.00180606 Isoheptadecanoyllipoteichoic acid (n=24), linked, unsubstituted + 0.00180606 Anteisoheptadecanoyllipoteichoic acid (n=24), linked, unsubstituted + 0.00180606 Stearoyllipoteichoic acid (n=24), linked, glucose substituted + 0.00180606 Isoheptadecanoyllipoteichoic acid (n=24), linked, glucose substituted + 0.00180606 Anteisoheptadecanoyllipoteichoic acid (n=24), linked, glucose substituted + 0.00180606 Stearoyllipoteichoic acid (n=24), linked, N-acetyl-D-glucosamine + 0.00180606 Isoheptadecanoyllipoteichoic acid (n=24), linked, N-acetyl-D-glucosamine + 0.00180606 Anteisoheptadecanoyllipoteichoic acid (n=24), linked, N-acetyl-D-glucosamine + 0.00180606 Stearoyllipoteichoic acid (n=24), linked, D-alanine substituted + 0.00180606 Isoheptadecanoyllipoteichoic acid (n=24), linked, D-alanine substituted + 0.00180606 Anteisoheptadecanoyllipoteichoic acid (n=24), linked, D-alanine substituted + 0.00858713 Stearoylcardiolipin (B. subtilis) + 0.00858713 Isoheptadecanoylcardiolipin (B. subtilis) + 0.00858713 Anteisoheptadecanoylcardiolipin (B. subtilis) + Protein biosynthesis + DNA replication + RNA transcription → 45.354 H2O + 41.257 ADP + 41.2491 Phosphate + 0.184895 PPi + 0.00793966 Dimethylbenzimidazole + 0.00793966 Cobinamide + Biomass + 0.00793966 apo-ACP + 0.00722423 Peptidoglycan polymer (n-1 subunits)  (cytosol)

14. Peptidoglycan subunit synthesis (rxn10199_c)
   Undecaprenyl-diphospho-N-acetylmuramoyl--N-acetylglucosamine-L-ala-D-glu-meso-2-6-diaminopimeloyl-D-ala-D-ala + Peptidoglycan polymer (n-1 subunits) ⇌ Bactoprenyl diphosphate + Peptidoglycan polymer (n subunits)  (cytosol)
   Genes: 47715_._141_._peg_._2296 or 47715_._141_._peg_._3159 or 47715_._141_._peg_._3160 or 47715_._141_._peg_._766

15. Teichoic acid (D-alanine substituted) export (rxn10196_c), EC 3.6.3.40
   Prenol-45n teichoic acid-alanine substituted + Peptidoglycan polymer (n-1 subunits) → H+ + Undecaprenylphosphate + glycerol teichoic acid (n=45), linked, D-ala substituted  (cytosol)

16. Teichoic acid (unsubstituted) export (rxn10194_c), EC 3.6.3.40
   Prenol-45n teichoic acid + Peptidoglycan polymer (n-1 subunits) → H+ + Undecaprenylphosphate + glycerol teichoic acid (n=45), linked, unsubstituted  (cytosol)

17. Teichoic acid (glucose substituted) export (rxn10195_c), EC 3.6.3.40
   Prenol-45n teichoic acid-glucose substituted + Peptidoglycan polymer (n-1 subunits) → H+ + Undecaprenylphosphate + glycerol teichoic acid (n=45), linked, glucose substituted  (cytosol)

18. methionyl aminopeptidase (rxn12644_c)
   H2O + ala-L-Thr-L ⇌ L-Alanine + L-Threonine  (cytosol)
   Genes: 47715_._141_._peg_._1799 or (47715_._141_._peg_._1253 or 47715_._141_._peg_._1701 or 47715_._141_._peg_._2796)

19. aminopeptidase (rxn12639_c), EC 3.4.13.18
   H2O + Ala-Gln ⇌ L-Alanine + L-Glutamine  (cytosol)
   Genes: 47715_._141_._peg_._1799 or (47715_._141_._peg_._1253 or 47715_._141_._peg_._1701 or 47715_._141_._peg_._2796)

20. aminopeptidase (rxn12633_c), EC 3.4.13.18
   H2O + ala-L-asp-L ⇌ L-Alanine + L-Aspartate  (cytosol)
   Genes: 47715_._141_._peg_._1799 or (47715_._141_._peg_._1253 or 47715_._141_._peg_._1701 or 47715_._141_._peg_._2796)

21. aminopeptidase (rxn12642_c), EC 3.4.13.18
   H2O + Ala-His ⇌ L-Alanine + L-Histidine  (cytosol)
   Genes: 47715_._141_._peg_._1799 or (47715_._141_._peg_._1253 or 47715_._141_._peg_._1701 or 47715_._141_._peg_._2796)

22. methionyl aminopeptidase (rxn12636_c)
   H2O + H+ + met-L-ala-L ⇌ L-Alanine + L-Methionine  (cytosol)
   Genes: 47715_._141_._peg_._1799 or (47715_._141_._peg_._1253 or 47715_._141_._peg_._1701 or 47715_._141_._peg_._2796)

23. aminopeptidase (rxn12635_c), EC 3.4.13.18
   H2O + Gly-Met ⇌ Glycine + L-Methionine  (cytosol)
   Genes: 47715_._141_._peg_._1799 or (47715_._141_._peg_._1253 or 47715_._141_._peg_._1701 or 47715_._141_._peg_._2796)

24. Gly-Leu aminopeptidase (rxn12845_c), EC 3.4.11.2
   H2O + Gly-Leu ⇌ Glycine + L-Leucine  (cytosol)
   Genes: 47715_._141_._peg_._1799 or (47715_._141_._peg_._1253 or 47715_._141_._peg_._1701 or 47715_._141_._peg_._2796)

25. Glycodeoxycholate amidohydrolase (rxn03094_c), EC 3.5.1.24
   H2O + Glycodeoxycholate ⇌ Glycine + Deoxycholate  (cytosol)
   Genes: 47715_._141_._peg_._291

26. methionyl aminopeptidase (rxn12645_c)
   H2O + gly-asn-L ⇌ Glycine + L-Asparagine  (cytosol)
   Genes: 47715_._141_._peg_._1799 or (47715_._141_._peg_._1253 or 47715_._141_._peg_._1701 or 47715_._141_._peg_._2796)

27. Taurodeoxycholate amidohydrolase (rxn03095_c), EC 3.5.1.24
   H2O + Taurodeoxycholate ⇌ Taurine + Deoxycholate  (cytosol)
   Genes: 47715_._141_._peg_._291

28. N(alpha)-Benzyloxycarbonyl-L-leucine urethanehydrolase (rxn01854_c), EC 3.5.1.64
   H2O + H+ + N(alpha)-Benzyloxycarbonyl-L-leucine ⇌ CO2 + L-Leucine + Phenylcarbinol  (cytosol)
   Genes: 47715_._141_._peg_._3025

29. L-Histidinol:NAD+ oxidoreductase (rxn00859_c), EC 1.1.1.23
   H2O + 2 NAD + L-Histidinol ⇌ 2 NADH + 3 H+ + L-Histidine  (cytosol)
   Genes: 47715_._141_._peg_._2971

30. thiazole phosphate synthesis (rxn09310_c)
   ATP + L-Tyrosine + L-Cysteine + 1-deoxy-D-xylulose5-phosphate → H2O + CO2 + PPi + AMP + L-Alanine + 2 H+ + 4-Methyl-5--2-phosphoethyl-thiazole + 4-Hydroxy-benzylalcohol  (cytosol)
   Genes: 47715_._141_._peg_._2308

31. O-Acylcarnitine acylhydrolase (rxn06062_c), EC 3.1.1.28
   H2O + O-Acylcarnitine ⇌ Carboxylic acid + H+ + Carnitine  (cytosol)
   Genes: 47715_._141_._peg_._387

32. Acyl-CoA hydrolase (rxn05824_c), EC 3.1.2.18, 3.1.2.19, 3.1.2.20
   H2O + Acyl-CoA ⇌ CoA + Carboxylic acid + 2 H+  (cytosol)
   Genes: 47715_._141_._peg_._2334

33. palmitoyl-lipoteichoic acid synthesis (n=24), linked, glucose substituted (rxn10298_c), EC 2.4.1.52
   24 UDP-glucose + Palmitoyllipoteichoic acid (n=24), linked, unsubstituted ⇌ 24 UDP + Palmitoyllipoteichoic acid (n=24), linked, glucose substituted  (cytosol)
   Genes: 47715_._141_._peg_._1399 or 47715_._141_._peg_._1400 or 47715_._141_._peg_._1704 or 47715_._141_._peg_._1705

34. FACOAL160(ISO) (rxn05250_c), EC 6.2.1.3
   ATP + CoA + fa6 → PPi + AMP + fa6coa  (cytosol)
   Genes: 47715_._141_._peg_._242

35. 14-methyl-pentadecanoyl-ACP:[acyl-carrier-protein] transferase (rxn05456_c), EC 2.3.1.0
   CoA + 2 H+ + 14-methyl-pentadecanoyl-ACP ⇌ fa6coa + ACP  (cytosol)
   Genes: 47715_._141_._peg_._1521

36. [Acyl-carrier-protein] acetyltransferase (rxn05457_c)
   CoA + Myristoyl-ACP ⇌ Myristoyl-CoA + ACP  (cytosol)
   Genes: 47715_._141_._peg_._1521

37. stearyl-ACP:[acyl-carrier-protein] transferase (rxn05459_c), EC 2.3.1.3
   CoA + H+ + Octodecanoyl-ACP ⇌ strcoa + ACP  (cytosol)
   Genes: 47715_._141_._peg_._1521

38. 13-methyl-tetra-decanoyl-ACP:[acyl-carrier-protein] transferase (rxn05453_c), EC 2.3.1.0
   CoA + 2 H+ + 13-methyl-tetra-decanoyl-ACP ⇌ fa3coa + ACP  (cytosol)
   Genes: 47715_._141_._peg_._1521

39. 2-methylbutanoyl-CoA:[acyl-carrier-protein] transferase (rxn05358_c), EC 2.3.1.0
   2-Methylbutyryl-CoA + ACP ⇌ CoA + H+ + 2-methylbutyryl-ACP  (cytosol)
   Genes: 47715_._141_._peg_._1521

40. 4-methyl-3-oxo-hexanoyl-ACP:malonyl-[acyl-carrier-protein] C-acyltransferase (decarboxylating) (rxn05359_c), EC 2.3.1.0
   Malonyl-acyl-carrierprotein- + 2-methylbutyryl-ACP → CO2 + ACP + 4-methyl-3-oxo-hexanoyl-ACP  (cytosol)
   Genes: 47715_._141_._peg_._1519 and 47715_._141_._peg_._1524

41. 2-methylpropionyl-CoA:[acyl-carrier-protein] transferase (rxn05408_c), EC 2.3.1.0
   Isobutyryl-CoA + ACP ⇌ CoA + H+ + isobutyryl-ACP  (cytosol)
   Genes: 47715_._141_._peg_._1521

42. 2-methylpropionyl-ACP:malonyl-[acyl-carrier-protein] C-acyltransferase (decarboxylating) (rxn05409_c), EC 2.3.1.0
   Malonyl-acyl-carrierprotein- + isobutyryl-ACP → CO2 + ACP + 4-methyl-3-oxo-pentanoyl-ACP  (cytosol)
   Genes: 47715_._141_._peg_._1519 and 47715_._141_._peg_._1524

43. 14-methyl-hexa-decanoyl-ACP:[acyl-carrier-protein] transferase (rxn05452_c), EC 2.3.1.0
   CoA + 2 H+ + 14-methyl-hexa-decanoyl-ACP ⇌ fa12coa + ACP  (cytosol)
   Genes: 47715_._141_._peg_._1521

44. anteisoheptadecanoyl-1-acylglycerol-3-phosphate O-acyltransferase (rxn10215_c), EC 2.3.1.51
   fa12coa + 1-anteisoheptadecanoyl-sn-glycerol 3-phosphate → CoA + H+ + 1,2-dianteisoheptadecanoyl-sn-glycerol 3-phosphate  (cytosol)

45. anteisoheptadecanoyl-Diacylglycerol kinase (rxn10254_c), EC 2.7.1.107
   ATP + 1,2-Dianteisoheptadecanoyl-sn-glycerol ⇌ ADP + 1,2-dianteisoheptadecanoyl-sn-glycerol 3-phosphate  (cytosol)
   Genes: 47715_._141_._peg_._438

46. anteisoheptadecanoyl-phosphatidate cytidylyltransferase (rxn10221_c), EC 2.7.7.41
   CTP + 1,2-dianteisoheptadecanoyl-sn-glycerol 3-phosphate ⇌ PPi + H+ + CDP-1,2-dianteisoheptadecanoylglycerol  (cytosol)
   Genes: 47715_._141_._peg_._1061

47. anteisoheptadecanoyl-CDPdiacylglycerol:sn-glycerol-3-phosphate 3-phosphatidyltransferase (rxn10260_c), EC 2.7.8.5
   Glycerol-3-phosphate + CDP-1,2-dianteisoheptadecanoylglycerol ⇌ CMP + Dianteisoheptadecanoylphosphatidylglycerophosphate  (cytosol)
   Genes: 47715_._141_._peg_._1795

48. anteisoheptadecanoyl-Phosphatidylglycerophosphate phosphohydrolase (rxn10266_c), EC 3.1.3.27
   H2O + Dianteisoheptadecanoylphosphatidylglycerophosphate → Phosphate + H+ + Dianteisoheptadecanoylphosphatidylglycerol  (cytosol)

49. anteisoheptadecanoyl-cardiolipin synthase (rxn10338_c)
   2 Dianteisoheptadecanoylphosphatidylglycerol → Glycerol + Anteisoheptadecanoylcardiolipin (B. subtilis)  (cytosol)

50. Glycerophosphodiester phosphodiesterase (Glycerophosphoglycerol) (rxn08669_c), EC 3.1.4.46
   H2O + Glycerophosphoglycerol ⇌ H+ + Glycerol-3-phosphate + Glycerol  (cytosol)
   Genes: 47715_._141_._peg_._117 or 47715_._141_._peg_._3415 or 47715_._141_._peg_._762

51. isopentadecanoyl-CDPdiacylglycerol:sn-glycerol-3-phosphate 3-phosphatidyltransferase (rxn10262_c), EC 2.7.8.5
   Glycerol-3-phosphate + CDP-1,2-diisopentadecanoylglycerol ⇌ CMP + Diisopentadecanoylphosphatidylglycerophosphate  (cytosol)
   Genes: 47715_._141_._peg_._1795

52. anteisopentadecanoyl-CDPdiacylglycerol:sn-glycerol-3-phosphate 3-phosphatidyltransferase (rxn10263_c), EC 2.7.8.5
   Glycerol-3-phosphate + CDP-1,2-dianteisopentadecanoylglycerol ⇌ CMP + Dianteisopentadecanoylphosphatidylglycerophosphate  (cytosol)
   Genes: 47715_._141_._peg_._1795

53. Phosphatidylglycerol synthase (n-C16:0) (rxn09111_c), EC 2.7.8.5
   Glycerol-3-phosphate + CDP-1,2-dihexadecanoylglycerol ⇌ CMP + Phosphatidylglycerophosphate dihexadecanoyl  (cytosol)
   Genes: 47715_._141_._peg_._1795

54. Phosphatidylglycerol synthase (n-C18:1) (rxn09114_c), EC 2.7.8.5
   Glycerol-3-phosphate + CDP-1,2-dioctadec-11-enoylglycerol ⇌ CMP + Phosphatidylglycerophosphate dioctadec-11-enoyl  (cytosol)
   Genes: 47715_._141_._peg_._1795

55. isohexadecanoyl-CDPdiacylglycerol:sn-glycerol-3-phosphate 3-phosphatidyltransferase (rxn10264_c), EC 2.7.8.5
   Glycerol-3-phosphate + CDP-1,2-diisohexadecanoylglycerol ⇌ CMP + Diisohexadecanoylphosphatidylglycerophosphate  (cytosol)
   Genes: 47715_._141_._peg_._1795

56. glycerol-3-phosphate dehydrogenase (menaquinone-8) (rxn08557_c), EC 1.1.99.5
   Glycerol-3-phosphate + Menaquinone 8 → Glycerone-phosphate + Menaquinol 8  (cytosol)
   Genes: 47715_._141_._peg_._2330

57. Phosphatidylglycerol synthase (n-C18:0) (rxn09113_c), EC 2.7.8.5
   Glycerol-3-phosphate + CDP-1,2-dioctadecanoylglycerol ⇌ CMP + Phosphatidylglycerophosphate dioctadecanoyl  (cytosol)
   Genes: 47715_._141_._peg_._1795

58. Phosphatidylglycerol synthase (n-C14:1) (rxn09110_c), EC 2.7.8.5
   Glycerol-3-phosphate + CDP-1,2-ditetradec-7-enoylglycerol ⇌ CMP + Phosphatidylglycerophosphate ditetradec-7-enoyl  (cytosol)
   Genes: 47715_._141_._peg_._1795

59. Phosphatidylglycerol synthase (n-C14:0) (rxn09109_c), EC 2.7.8.5
   Glycerol-3-phosphate + CDP-1,2-ditetradecanoylglycerol ⇌ CMP + Phosphatidylglycerophosphate ditetradecanoyl  (cytosol)
   Genes: 47715_._141_._peg_._1795

60. isoheptadecanoyl-CDPdiacylglycerol:sn-glycerol-3-phosphate 3-phosphatidyltransferase (rxn10259_c), EC 2.7.8.5
   Glycerol-3-phosphate + CDP-1,2-diisoheptadecanoylglycerol ⇌ CMP + Diisoheptadecanoylphosphatidylglycerophosphate  (cytosol)
   Genes: 47715_._141_._peg_._1795

61. isoheptadecanoyl-Phosphatidylglycerophosphate phosphohydrolase (rxn10265_c), EC 3.1.3.27
   H2O + Diisoheptadecanoylphosphatidylglycerophosphate → Phosphate + H+ + Diisoheptadecanoylphosphatidylglycerol  (cytosol)

62. isoheptadecanoyl-cardiolipin synthase (rxn10337_c)
   2 Diisoheptadecanoylphosphatidylglycerol → Glycerol + Isoheptadecanoylcardiolipin (B. subtilis)  (cytosol)

63. isotetradecanoyl-CDPdiacylglycerol:sn-glycerol-3-phosphate 3-phosphatidyltransferase (rxn10261_c), EC 2.7.8.5
   Glycerol-3-phosphate + CDP-1,2-diisotetradecanoylglycerol ⇌ CMP + Diisotetradecanoylphosphatidylglycerophosphate  (cytosol)
   Genes: 47715_._141_._peg_._1795

64. Phosphatidylglycerol synthase (n-C12:0) (rxn09108_c), EC 2.7.8.5
   Glycerol-3-phosphate + CDP-1,2-didodecanoylglycerol ⇌ CMP + Phosphatidylglycerophosphate didodecanoyl  (cytosol)
   Genes: 47715_._141_._peg_._1795

65. Phosphatidylglycerol synthase (n-C16:1) (rxn09112_c), EC 2.7.8.5
   Glycerol-3-phosphate + CDP-1,2-dihexadec-9-enoylglycerol ⇌ CMP + Phosphatidylglycerophosphate dihexadec-9-enoyl  (cytosol)
   Genes: 47715_._141_._peg_._1795

66. isoheptadecanoyl-glycerol-3-phosphate O-acyltransferase (rxn10205_c), EC 2.3.1.15
   Glycerol-3-phosphate + fa11coa → CoA + 1-isoheptadecanoyl-sn-glycerol 3-phosphate  (cytosol)

67. isoheptadecanoyl-1-acylglycerol-3-phosphate O-acyltransferase (rxn10214_c), EC 2.3.1.51
   fa11coa + 1-isoheptadecanoyl-sn-glycerol 3-phosphate → CoA + H+ + 1,2-diisoheptadecanoyl-sn-glycerol 3-phosphate  (cytosol)

68. isoheptadecanoyl-Diacylglycerol kinase (rxn10253_c), EC 2.7.1.107
   ATP + 1,2-Diisoheptadecanoyl-sn-glycerol ⇌ ADP + 1,2-diisoheptadecanoyl-sn-glycerol 3-phosphate  (cytosol)
   Genes: 47715_._141_._peg_._438

69. isoheptadecanoyl-phosphatidate cytidylyltransferase (rxn10220_c), EC 2.7.7.41
   CTP + 1,2-diisoheptadecanoyl-sn-glycerol 3-phosphate ⇌ PPi + H+ + CDP-1,2-diisoheptadecanoylglycerol  (cytosol)
   Genes: 47715_._141_._peg_._1061

70. isoheptadecanoyl-CDPdiacylglycerol-serine O-phosphatidyltransferase (rxn10226_c), EC 2.7.8.8
   L-Serine + CDP-1,2-diisoheptadecanoylglycerol → CMP + 2 H+ + Diisoheptadecanoylphosphatidylserine  (cytosol)

71. isoheptadecanoyl-phosphatidylserine decarboxylase (rxn10232_c), EC 4.1.1.65
   2 H+ + Diisoheptadecanoylphosphatidylserine → CO2 + Diisoheptadecanoylphosphatidylethanolamine  (cytosol)

72. anteisoheptadecanoyl-glycerol-3-phosphate O-acyltransferase (rxn10206_c), EC 2.3.1.15
   Glycerol-3-phosphate + fa12coa → CoA + 1-anteisoheptadecanoyl-sn-glycerol 3-phosphate  (cytosol)

73. Lysophospholipase L2 (2-acylglycerophosphotidate, n-C18:0) (rxn08822_c), EC 3.1.1.5
   2 H+ + Glycerol-3-phosphate + ocdca → H2O + 2-octadecanoyl-sn-glycerol 3-phosphate  (cytosol)

74. Phospholipase A1 (phosphatidate, n-C18:0) (periplasm) (rxn09128_c), EC 3.1.1.32
   H+ + ocdca + 2-octadecanoyl-sn-glycerol 3-phosphate → H2O + 1,2-dioctadecanoyl-sn-glycerol 3-phosphate  (cytosol)

75. CDP-diacylglycerol synthetase (n-C18:0) (rxn08311_c), EC 2.7.7.41
   CTP + 1,2-dioctadecanoyl-sn-glycerol 3-phosphate ⇌ PPi + H+ + CDP-1,2-dioctadecanoylglycerol  (cytosol)
   Genes: 47715_._141_._peg_._1061

76. diacylglycerol kinase (n-C18:0) (rxn08299_c), EC 2.7.1.107
   ATP + 1,2-Diacyl-sn-glycerol dioctadecanoyl ⇌ ADP + 1,2-dioctadecanoyl-sn-glycerol 3-phosphate  (cytosol)
   Genes: 47715_._141_._peg_._438

77. anteisoheptadecanoyl-CDPdiacylglycerol-serine O-phosphatidyltransferase (rxn10227_c), EC 2.7.8.8
   L-Serine + CDP-1,2-dianteisoheptadecanoylglycerol → CMP + 2 H+ + Dianteisoheptadecanoylphosphatidylserine  (cytosol)

78. anteisoheptadecanoyl-phosphatidylserine decarboxylase (rxn10233_c), EC 4.1.1.65
   2 H+ + Dianteisoheptadecanoylphosphatidylserine → CO2 + Dianteisoheptadecanoylphosphatidylethanolamine  (cytosol)

79. 12-methyl-tetra-decanoyl-ACP:[acyl-carrier-protein] transferase (rxn05451_c), EC 2.3.1.0
   CoA + 2 H+ + 12-methyl-tetra-decanoyl-ACP ⇌ fa4coa + ACP  (cytosol)
   Genes: 47715_._141_._peg_._1521

80. 12-methyl-tridecanoyl-ACP:[acyl-carrier-protein] transferase (rxn05455_c), EC 2.3.1.0
   CoA + 2 H+ + 12-methyl-tridecanoyl-ACP ⇌ fa1coa + ACP  (cytosol)
   Genes: 47715_._141_._peg_._1521

81. 15-methyl-hexa-decanoyl-ACP:[acyl-carrier-protein] transferase (rxn05454_c), EC 2.3.1.0
   CoA + 2 H+ + 15-methyl-hexa-decanoyl-ACP ⇌ fa11coa + ACP  (cytosol)
   Genes: 47715_._141_._peg_._1521

82. 3-methylbutanoyl-CoA:[acyl-carrier-protein] transferase (rxn05383_c), EC 2.3.1.0
   Isovaleryl-CoA + ACP ⇌ CoA + H+ + isovaleryl-ACP  (cytosol)
   Genes: 47715_._141_._peg_._1521

83. 3-methylbutanoyl-ACP:malonyl-[acyl-carrier-protein] C-acyltransferase (decarboxylating) (rxn05384_c), EC 2.3.1.0
   Malonyl-acyl-carrierprotein- + isovaleryl-ACP → CO2 + ACP + 5-methyl-3-oxo-hexanoyl-ACP  (cytosol)
   Genes: 47715_._141_._peg_._1519 and 47715_._141_._peg_._1524

84. 5-methyl-3-oxo-hexanoyl-ACP:NADP+ oxidoreductase (rxn05385_c), EC 1.1.1.0
   NADPH + H+ + 5-methyl-3-oxo-hexanoyl-ACP → NADP + 5-methyl-3-hydroxy-hexanoyl-ACP  (cytosol)

85. 5-methyl-3-hydroxy-hexanoyl-ACP hydro-lyase (rxn05386_c), EC 4.2.1.0
   5-methyl-3-hydroxy-hexanoyl-ACP → H2O + 5-methyl-trans-hex-2-enoyl-ACP  (cytosol)

86. 5-methyl-trans-hex-2-enoyl-ACP:NADP+ oxidoreductase (A-specific) (rxn05387_c), EC 1.3.1.0
   NADPH + H+ + 5-methyl-trans-hex-2-enoyl-ACP → NADP + 5-methyl-hexanoyl-ACP  (cytosol)

87. 5-methyl-hexanoyl-ACP:malonyl-[acyl-carrier-protein] C-acyltransferase (decarboxylating) (rxn05388_c), EC 2.3.1.0
   Malonyl-acyl-carrierprotein- + 5-methyl-hexanoyl-ACP → CO2 + ACP + 7-methyl-3-oxo-octanoyl-ACP  (cytosol)
   Genes: 47715_._141_._peg_._1519 and 47715_._141_._peg_._1524

88. 7-methyl-3-oxo-octanoyl-ACP:NADP+ oxidoreductase (rxn05389_c), EC 1.1.1.0
   NADPH + H+ + 7-methyl-3-oxo-octanoyl-ACP → NADP + 7-methyl-3-hydroxy-octanoyl-ACP  (cytosol)

89. 7-methyl-3-hydroxy-octanoyl-ACP hydro-lyase (rxn05390_c), EC 4.2.1.0
   7-methyl-3-hydroxy-octanoyl-ACP → H2O + 7-methyl-trans-oct-2-enoyl-ACP  (cytosol)

90. 7-methyl-trans-oct-2-enoyl-ACP:NADP+ oxidoreductase (A-specific) (rxn05391_c), EC 1.3.1.0
   NADPH + H+ + 7-methyl-trans-oct-2-enoyl-ACP → NADP + 7-methyl-octanoyl-ACP  (cytosol)

91. 7-methyl-octanoyl-ACP:malonyl-[acyl-carrier-protein] C-acyltransferase (decarboxylating) (rxn05392_c), EC 2.3.1.0
   Malonyl-acyl-carrierprotein- + 7-methyl-octanoyl-ACP → CO2 + ACP + 9-methyl-3-oxo-decanoyl-ACP  (cytosol)
   Genes: 47715_._141_._peg_._1519 and 47715_._141_._peg_._1524

92. 9-methyl-3-oxo-decanoyl-ACP:NADP+ oxidoreductase (rxn05393_c), EC 1.1.1.0
   NADPH + H+ + 9-methyl-3-oxo-decanoyl-ACP → NADP + 9-methyl-3-hydroxy-decanoyl-ACP  (cytosol)

93. 9-methyl-3-hydroxy-decanoyl-ACP hydro-lyase (rxn05394_c), EC 4.2.1.0
   9-methyl-3-hydroxy-decanoyl-ACP → H2O + 9-methyl-trans-dec-2-enoyl-ACP  (cytosol)

94. 9-methyl-trans-dec-2-enoyl-ACP:NADP+ oxidoreductase (A-specific) (rxn05395_c), EC 1.3.1.0
   NADPH + H+ + 9-methyl-trans-dec-2-enoyl-ACP → NADP + 9-methyl-decanoyl-ACP  (cytosol)

95. 9-methyl-decanoyl-ACP:malonyl-[acyl-carrier-protein] C-acyltransferase (decarboxylating) (rxn05396_c), EC 2.3.1.0
   Malonyl-acyl-carrierprotein- + 9-methyl-decanoyl-ACP → CO2 + ACP + 11-methyl-3-oxo-dodecanoyl-ACP  (cytosol)
   Genes: 47715_._141_._peg_._1519 and 47715_._141_._peg_._1524

96. 11-methyl-3-oxo-dodecanoyl-ACP:NADP+ oxidoreductase (rxn05397_c), EC 1.1.1.0
   NADPH + H+ + 11-methyl-3-oxo-dodecanoyl-ACP → NADP + 11-methyl-3-hydroxy-dodecanoyl-ACP  (cytosol)

97. 11-methyl-3-hydroxy-dodecanoyl-ACP hydro-lyase (rxn05398_c), EC 4.2.1.0
   11-methyl-3-hydroxy-dodecanoyl-ACP → H2O + 11-methyl-trans-dodec-2-enoyl-ACP  (cytosol)

98. 11-methyl-trans-dodec-2-enoyl-ACP:NADP+ oxidoreductase (A-specific) (rxn05399_c), EC 1.3.1.0
   NADPH + H+ + 11-methyl-trans-dodec-2-enoyl-ACP → NADP + 11-methyl-dodecanoyl-ACP  (cytosol)

99. 11-methyl-dodecanoyl-ACP:malonyl-[acyl-carrier-protein] C-acyltransferase (decarboxylating) (rxn05400_c), EC 2.3.1.0
   Malonyl-acyl-carrierprotein- + 11-methyl-dodecanoyl-ACP → CO2 + ACP + 13-methyl-3-oxo-tetra-decanoyl-ACP  (cytosol)
   Genes: 47715_._141_._peg_._1519 and 47715_._141_._peg_._1524

100. 13-methyl-3-oxo-tetra-decanoyl-ACP:NADP+ oxidoreductase (rxn05401_c), EC 1.1.1.0
   NADPH + H+ + 13-methyl-3-oxo-tetra-decanoyl-ACP → NADP + 13-methyl-3-hydroxy-tetra-decanoyl-ACP  (cytosol)

101. 13-methyl-3-hydroxy-tetra-decanoyl-ACP hydro-lyase (rxn05402_c), EC 4.2.1.0
   13-methyl-3-hydroxy-tetra-decanoyl-ACP → H2O + 13-methyl-trans-tetra-dec-2-enoyl-ACP  (cytosol)

102. 13-methyl-trans-tetra-dec-2-enoyl-ACP:NADP+ oxidoreductase (A-specific) (rxn05403_c), EC 1.3.1.0
   NADPH + H+ + 13-methyl-trans-tetra-dec-2-enoyl-ACP → NADP + 13-methyl-tetra-decanoyl-ACP  (cytosol)

103. 13-methyl-tetra-decanoyl-ACP:malonyl-[acyl-carrier-protein] C-acyltransferase (decarboxylating) (rxn05404_c), EC 2.3.1.0
   Malonyl-acyl-carrierprotein- + 13-methyl-tetra-decanoyl-ACP → CO2 + ACP + 15-methyl-3-oxo-hexa-decanoyl-ACP  (cytosol)
   Genes: 47715_._141_._peg_._1519 and 47715_._141_._peg_._1524

104. 15-methyl-3-oxo-hexa-decanoyl-ACP:NADP+ oxidoreductase (rxn05405_c), EC 1.1.1.0
   NADPH + H+ + 15-methyl-3-oxo-hexa-decanoyl-ACP → NADP + 15-methyl-3-hydroxy-hexa-decanoyl-ACP  (cytosol)

105. 15-methyl-3-hydroxy-hexa-decanoyl-ACP hydro-lyase (rxn05406_c), EC 4.2.1.0
   15-methyl-3-hydroxy-hexa-decanoyl-ACP → H2O + 15-methyl-trans-hexa-dec-2-enoyl-ACP  (cytosol)

106. 15-methyl-trans-hexa-dec-2-enoyl-ACP:NADP+ oxidoreductase (A-specific) (rxn05407_c), EC 1.3.1.0
   NADPH + H+ + 15-methyl-trans-hexa-dec-2-enoyl-ACP → NADP + 15-methyl-hexa-decanoyl-ACP  (cytosol)

107. 4-methyl-3-oxo-hexanoyl-ACP:NADP+ oxidoreductase (rxn05360_c), EC 1.1.1.0
   NADPH + H+ + 4-methyl-3-oxo-hexanoyl-ACP → NADP + 4-methyl-3-hydroxy-hexanoyl-ACP  (cytosol)

108. 4-methyl-3-hydroxy-hexanoyl-ACP hydro-lyase (rxn05361_c), EC 4.2.1.0
   4-methyl-3-hydroxy-hexanoyl-ACP → H2O + 4-methyl-trans-hex-2-enoyl-ACP  (cytosol)

109. 4-methyl-trans-hex-2-enoyl-ACP:NADP+ oxidoreductase (A-specific) (rxn05362_c), EC 1.3.1.0
   NADPH + H+ + 4-methyl-trans-hex-2-enoyl-ACP → NADP + 4-methyl-hexanoyl-ACP  (cytosol)

110. 4-methyl-hexanoyl-ACP:malonyl-[acyl-carrier-protein] C-acyltransferase (decarboxylating) (rxn05363_c), EC 2.3.1.0
   Malonyl-acyl-carrierprotein- + 4-methyl-hexanoyl-ACP → CO2 + ACP + 6-methyl-3-oxo-octanoyl-ACP  (cytosol)
   Genes: 47715_._141_._peg_._1519 and 47715_._141_._peg_._1524

111. 6-methyl-3-oxo-octanoyl-ACP:NADP+ oxidoreductase (rxn05364_c), EC 1.1.1.0
   NADPH + H+ + 6-methyl-3-oxo-octanoyl-ACP → NADP + 6-methyl-3-hydroxy-octanoyl-ACP  (cytosol)

112. 6-methyl-3-hydroxy-octanoyl-ACP hydro-lyase (rxn05365_c), EC 4.2.1.0
   6-methyl-3-hydroxy-octanoyl-ACP → H2O + 6-methyl-trans-oct-2-enoyl-ACP  (cytosol)

113. 6-methyl-trans-oct-2-enoyl-ACP:NADP+ oxidoreductase (A-specific) (rxn05366_c), EC 1.3.1.0
   NADPH + H+ + 6-methyl-trans-oct-2-enoyl-ACP → NADP + 6-methyl-octanoyl-ACP  (cytosol)

114. 6-methyl-octanoyl-ACP:malonyl-[acyl-carrier-protein] C-acyltransferase (decarboxylating) (rxn05367_c), EC 2.3.1.0
   Malonyl-acyl-carrierprotein- + 6-methyl-octanoyl-ACP → CO2 + ACP + 8-methyl-3-oxo-decanoyl-ACP  (cytosol)
   Genes: 47715_._141_._peg_._1519 and 47715_._141_._peg_._1524

115. 8-methyl-3-oxo-decanoyl-ACP:NADP+ oxidoreductase (rxn05368_c), EC 1.1.1.0
   NADPH + H+ + 8-methyl-3-oxo-decanoyl-ACP → NADP + 8-methyl-3-hydroxy-decanoyl-ACP  (cytosol)

116. 8-methyl-3-hydroxy-decanoyl-ACP hydro-lyase (rxn05369_c), EC 4.2.1.0
   8-methyl-3-hydroxy-decanoyl-ACP → H2O + 8-methyl-trans-dec-2-enoyl-ACP  (cytosol)

117. 8-methyl-trans-dec-2-enoyl-ACP:NADP+ oxidoreductase (A-specific) (rxn05370_c), EC 1.3.1.0
   NADPH + H+ + 8-methyl-trans-dec-2-enoyl-ACP → NADP + 8-methyl-decanoyl-ACP  (cytosol)

118. 8-methyl-decanoyl-ACP:malonyl-[acyl-carrier-protein] C-acyltransferase (decarboxylating) (rxn05371_c), EC 2.3.1.0
   Malonyl-acyl-carrierprotein- + 8-methyl-decanoyl-ACP → CO2 + ACP + 10-methyl-3-oxo-dodecanoyl-ACP  (cytosol)
   Genes: 47715_._141_._peg_._1519 and 47715_._141_._peg_._1524

119. 10-methyl-3-oxo-dodecanoyl-ACP:NADP+ oxidoreductase (rxn05372_c), EC 1.1.1.0
   NADPH + H+ + 10-methyl-3-oxo-dodecanoyl-ACP → NADP + 10-methyl-3-hydroxy-dodecanoyl-ACP  (cytosol)

120. 10-methyl-3-hydroxy-dodecanoyl-ACP hydro-lyase (rxn05373_c), EC 4.2.1.0
   10-methyl-3-hydroxy-dodecanoyl-ACP → H2O + 10-methyl-trans-dodec-2-enoyl-ACP  (cytosol)

121. 10-methyl-trans-dodec-2-enoyl-ACP:NADP+ oxidoreductase (A-specific) (rxn05374_c), EC 1.3.1.0
   NADPH + H+ + 10-methyl-trans-dodec-2-enoyl-ACP → NADP + 10-methyl-dodecanoyl-ACP  (cytosol)

122. 10-methyl-dodecanoyl-ACP:malonyl-[acyl-carrier-protein] C-acyltransferase (decarboxylating) (rxn05375_c), EC 2.3.1.0
   Malonyl-acyl-carrierprotein- + 10-methyl-dodecanoyl-ACP → CO2 + ACP + 12-methyl-3-oxo-tetra-decanoyl-ACP  (cytosol)
   Genes: 47715_._141_._peg_._1519 and 47715_._141_._peg_._1524

123. 12-methyl-3-oxo-tetra-decanoyl-ACP:NADP+ oxidoreductase (rxn05376_c), EC 1.1.1.0
   NADPH + H+ + 12-methyl-3-oxo-tetra-decanoyl-ACP → NADP + 12-methyl-3-hydroxy-tetra-decanoyl-ACP  (cytosol)

124. 12-methyl-3-hydroxy-tetra-decanoyl-ACP hydro-lyase (rxn05377_c), EC 4.2.1.0
   12-methyl-3-hydroxy-tetra-decanoyl-ACP → H2O + 12-methyl-trans-tetra-dec-2-enoyl-ACP  (cytosol)

125. 12-methyl-trans-tetra-dec-2-enoyl-ACP:NADP+ oxidoreductase (A-specific) (rxn05378_c), EC 1.3.1.0
   NADPH + H+ + 12-methyl-trans-tetra-dec-2-enoyl-ACP → NADP + 12-methyl-tetra-decanoyl-ACP  (cytosol)

126. 12-methyl-tetra-decanoyl-ACP:malonyl-[acyl-carrier-protein] C-acyltransferase (decarboxylating) (rxn05379_c), EC 2.3.1.0
   Malonyl-acyl-carrierprotein- + 12-methyl-tetra-decanoyl-ACP → CO2 + ACP + 14-methyl-3-oxo-hexa-decanoyl-ACP  (cytosol)
   Genes: 47715_._141_._peg_._1519 and 47715_._141_._peg_._1524

127. 14-methyl-3-oxo-hexa-decanoyl-ACP:NADP+ oxidoreductase (rxn05380_c), EC 1.1.1.0
   NADPH + H+ + 14-methyl-3-oxo-hexa-decanoyl-ACP → NADP + 14-methyl-3-hydroxy-hexa-decanoyl-ACP  (cytosol)

128. 14-methyl-3-hydroxy-hexa-decanoyl-ACP hydro-lyase (rxn05381_c), EC 4.2.1.0
   14-methyl-3-hydroxy-hexa-decanoyl-ACP → H2O + 14-methyl-trans-hexa-dec-2-enoyl-ACP  (cytosol)

129. 14-methyl-trans-hexa-dec-2-enoyl-ACP:NADP+ oxidoreductase (A-specific) (rxn05382_c), EC 1.3.1.0
   NADPH + H+ + 14-methyl-trans-hexa-dec-2-enoyl-ACP → NADP + 14-methyl-hexa-decanoyl-ACP  (cytosol)

130. DNA replication (rxn13783_c)
   → DNA replication  (cytosol)
   Genes: (47715_._141_._peg_._1083 or 47715_._141_._peg_._1316 or 47715_._141_._peg_._1317 or 47715_._141_._peg_._2767) and (47715_._141_._peg_._1247 or 47715_._141_._peg_._2714 or 47715_._141_._peg_._963) and (47715_._141_._peg_._1413 or 47715_._141_._peg_._3380) and (47715_._141_._peg_._1905 or 47715_._141_._peg_._2867) and (47715_._141_._peg_._2638 or 47715_._141_._peg_._2640 or 47715_._141_._peg_._2645 or 47715_._141_._peg_._607) and (47715_._141_._peg_._651 or 47715_._141_._peg_._652 or 47715_._141_._peg_._822) and 47715_._141_._peg_._1153 and 47715_._141_._peg_._2066 and 47715_._141_._peg_._2646 and 47715_._141_._peg_._2647 and 47715_._141_._peg_._2651 and 47715_._141_._peg_._2652 and 47715_._141_._peg_._2722 and 47715_._141_._peg_._2728 and 47715_._141_._peg_._2768 and 47715_._141_._peg_._2897 and 47715_._141_._peg_._814 and 47715_._141_._peg_._815 and 47715_._141_._peg_._833

131. ATP:guanidinoethyyl-methyl-phosphate phosphotransferase (rxn03046_c), EC 2.7.3.7
   ATP + Guanidinoethyl methyl phosphate ⇌ ADP + H+ + N'-Phosphoguanidinoethyl methyl phosphate  (cytosol)
   Genes: 47715_._141_._peg_._3277

132. O-Succinylbenzoyl-CoA 1,4-dihydroxy-2-naphthoate-lyase (rxn02898_c), EC 4.1.3.36
   Succinylbenzoyl-CoA → CoA + 1-4-Dihydroxy-2-naphthoate  (cytosol)
   Genes: 47715_._141_._peg_._1102

133. ATP:D-ribose-5-phosphate 1-phosphotransferase (rxn00771_c), EC 2.7.1.18
   ATP + H+ + ribose-5-phosphate ⇌ ADP + Ribose 1,5-bisphosphate  (cytosol)
   Genes: 47715_._141_._peg_._1877

134. isopentadecanoyl-lipoteichoic acid synthesis (n=24), linked, glucose substituted (rxn10304_c), EC 2.4.1.52
   24 UDP-glucose + Isopentadecanoyllipoteichoic acid (n=24), linked, unsubstituted ⇌ 24 UDP + Isopentadecanoyllipoteichoic acid (n=24), linked, glucose substituted  (cytosol)
   Genes: 47715_._141_._peg_._1399 or 47715_._141_._peg_._1400 or 47715_._141_._peg_._1704 or 47715_._141_._peg_._1705

135. rxn03463 (rxn03463_c), EC 2.4.99.8
   CMP-N-acetylneuraminate + GT1a ⇌ CMP + H+ + GQ1  (cytosol)
   Genes: 47715_._141_._peg_._748

136. Acylneuraminyl hydrolase (rxn03465_c), EC 3.2.1.18
   Neu5Ac + GT1b ⇌ H2O + GQ1  (cytosol)
   Genes: 47715_._141_._peg_._1482

137. Lactose galactohydrolase (rxn00816_c), EC 3.2.1.108, 3.2.1.23
   H2O + LACT ⇌ D-Glucose + Galactose  (cytosol)
   Genes: (47715_._141_._peg_._1717 or 47715_._141_._peg_._1718) or (47715_._141_._peg_._1717 or 47715_._141_._peg_._1718)

138. Maltodextrin glucosidase (maltopentaose) (rxn08934_c)
   H2O + Maltopentaose ⇌ D-Glucose + Maltotetraose  (cytosol)
   Genes: 47715_._141_._peg_._2196

139. D-Glucose-1-phosphate:D-glucose-1-phosphate 6-phosphotransferase (rxn00013_c), EC 2.7.1.41
   2 H+ + 2 Glucose-1-phosphate ⇌ D-Glucose + D-glucose-1,6-biphosphate  (cytosol)
   Genes: 47715_._141_._peg_._1185 or 47715_._141_._peg_._1920 or 47715_._141_._peg_._1926

140. Maltodextrin glucosidase (maltohexaose) (rxn08935_c)
   H2O + Maltohexaose ⇌ D-Glucose + Maltopentaose  (cytosol)
   Genes: 47715_._141_._peg_._2196

141. Maltodextrin glucosidase (maltotetraose) (rxn08933_c)
   H2O + Maltotetraose ⇌ D-Glucose + Amylotriose  (cytosol)
   Genes: 47715_._141_._peg_._2196

142. D-glucose aldose-ketose-isomerase (rxn00223_c), EC 5.3.1.5
   D-Glucose ⇌ D-Fructose  (cytosol)
   Genes: 47715_._141_._peg_._2842 or 47715_._141_._peg_._3011

143. ATP:D-fructose 6-phosphotransferase (rxn00547_c), EC 2.7.1.1, 2.7.1.4
   ATP + D-Fructose ⇌ ADP + H+ + D-fructose-6-phosphate  (cytosol)
   Genes: 47715_._141_._peg_._552

144. ITP:D-fructose-6-phosphate 1-phosphotransferase (rxn00557_c), EC 2.7.1.11
   ITP + D-fructose-6-phosphate ⇌ H+ + IDP + D-fructose-1,6-bisphosphate  (cytosol)
   Genes: 47715_._141_._peg_._1419

145. UTP:D-fructose-6-phosphate 1-phosphotransferase (rxn00556_c), EC 2.7.1.11
   UTP + D-fructose-6-phosphate ⇌ UDP + H+ + D-fructose-1,6-bisphosphate  (cytosol)
   Genes: 47715_._141_._peg_._1419

146. ADP:D-fructose-6-phosphate 1-phosphotransferase (rxn04043_c), EC 2.7.1.146
   ADP + D-fructose-6-phosphate ⇌ AMP + 2 H+ + D-fructose-1,6-bisphosphate  (cytosol)
   Genes: 47715_._141_._peg_._1480

147. CTP:D-fructose-6-phosphate 1-phosphotransferase (rxn00554_c), EC 2.7.1.11
   CTP + D-fructose-6-phosphate ⇌ H+ + CDP + D-fructose-1,6-bisphosphate  (cytosol)
   Genes: 47715_._141_._peg_._1419

148. D-Mannitol-1-phosphate:NAD+ 5-oxidoreductase (rxn00546_c), EC 1.1.1.17
   NAD + D-mannitol-1-phosphate ⇌ NADH + H+ + D-fructose-6-phosphate  (cytosol)
   Genes: 47715_._141_._peg_._467 or 47715_._141_._peg_._467

149. D-mannose-6-phosphate aldose-ketose-isomerase (rxn00559_c), EC 5.3.1.8
   D-mannose-6-phosphate ⇌ D-fructose-6-phosphate  (cytosol)
   Genes: 47715_._141_._peg_._1722

150. D-glucose-6-phosphate aldose-ketose-isomerase (rxn00558_c), EC 5.3.1.9
   D-glucose-6-phosphate ⇌ D-fructose-6-phosphate  (cytosol)
   Genes: 47715_._141_._peg_._2842 or 47715_._141_._peg_._3011